Fatty acid synthesis in an organism or community that the file does not name
Subsystem of SRR9206234.asm1 (Gibbons-Lab/2021_microbiome_course_data), a genome-scale metabolic model of an organism or community that the file does not name. It holds 4 reactions and 7 genes.
The model file names no subsystems; reactions are grouped by the subsystem or pathway that their identifiers have in BiGG, VMH, KEGG or MetaCyc, so a group may be only a fragment of its pathway.

1. Fatty acid biosynthesis (n-C14:1)
   Dodecanoyl-ACP (n-C12:0ACP) + 2 H+ + Malonyl-[acyl-carrier protein] + NADPH -> Acyl carrier protein + CO2 + H2O + NADP+ + Cis-tetradec-7-enoyl-[acyl-carrier protein] (n-C14:1)  (cytosol)
   Genes: (k141_41_18 and k141_48_109 and k141_77_13 and k141_85_19) or (k141_41_18 and k141_48_109 and k141_85_12 and k141_85_19)

2. B-ketoacyl synthetase (octadecanoate), EC 2.3.1.41
   Acetyl-CoA + 23 H+ + 8 Malonyl CoA + 16 NADPH -> 8 CO2 + 9 CoA + 7 H2O + 16 NADP+ + Octadecanoate (n-C18:0)  (cytosol)
   Genes: (k141_41_18 and k141_53_16 and k141_77_13 and k141_85_19) or (k141_41_18 and k141_53_16 and k141_56_75 and k141_77_13 and k141_85_19)

3. B-ketoacyl synthetase (n-C18:1)
   Acetyl-CoA + 22 H+ + 8 Malonyl CoA + 15 NADPH -> 8 CO2 + 9 CoA + 7 H2O + 15 NADP+ + Octadecenoate (n-C18:1)  (cytosol)
   Genes: (k141_41_18 and k141_53_16 and k141_77_13 and k141_85_19) or (k141_41_18 and k141_53_16 and k141_56_75 and k141_77_13 and k141_85_19)

4. B-ketoacyl synthetase (n-C16:1)
   Acetyl-CoA + 19 H+ + 7 Malonyl CoA + 13 NADPH -> 7 CO2 + 8 CoA + 6 H2O + Hexadecenoate (n-C16:1) + 13 NADP+  (cytosol)
   Genes: (k141_41_18 and k141_53_16 and k141_77_13 and k141_85_19) or (k141_41_18 and k141_53_16 and k141_56_75 and k141_77_13 and k141_85_19)